One subsystem of iMM904TKs (JBEI/jqmm), a genome-scale metabolic model of Saccharomyces cerevisiae S288C: 44 reactions and 39 genes.

1. Choline kinase, EC 2.7.1.32
   ATP + Choline → ADP + Choline phosphate + H+  (cytoplasm)
   Genes: CKI1 [YLR133W]

2. choline phosphate cytididyltransferase, EC 2.7.7.15
   Choline phosphate + CTP + H+ → CDPcholine + Diphosphate  (cytoplasm)
   Genes: PCT1 [YGR202C]

3. diacylglycerol cholinephosphotransferase, yeast-specific
   0.01 1,2-Diacylglycerol, yeast-specific + CDPcholine → CMP + H+ + 0.01 Phosphatidylcholine, yeast-specific  (cytoplasm)
   Genes: CPT1 [YNL130C] or EPT1 [YHR123W]

4. CDP-Diacylglycerol synthetase, yeast-specific, mitochondrial
   CTP + H+ + 0.01 Phosphatidate, yeast-specific ⇌ 0.01 CDPdiacylglycerol, yeast-specific + Diphosphate  (mitochondrion)
   Genes: CDS1 [YBR029C]

5. CDP-diacylglycerol--serine O-phosphatidyltransferae, yeast-specific, mitochondrial
   0.01 CDPdiacylglycerol, yeast-specific + Glycerol 3-phosphate ⇌ CMP + H+ + 0.01 Phosphatidylglycerophosphate, yeast-specific  (mitochondrion)
   Genes: PGS1 [YCL004W]

6. phosphatidylglycerol phosphate phosphatase A, yeast-specific, mitochondrial
   H2O + 0.01 Phosphatidylglycerophosphate, yeast-specific → 0.01 Phosphatidylglycerol, yeast-specific + Phosphate  (mitochondrion)

7. cardiolipin synthase, yeast-specific, mitochondrial
   0.01 CDPdiacylglycerol, yeast-specific + 0.01 Phosphatidylglycerol, yeast-specific → 0.01 Cardiolipin, yeast-specific + CMP + H+  (mitochondrion)
   Genes: CRD1 [YDL142C]

8. phosphatidylserine synthase, yeast-specific, mitochondrial
   0.01 CDPdiacylglycerol, yeast-specific + L-Serine ⇌ CMP + H+ + 0.01 phosphatidylserine, yeast-specific  (mitochondrion)
   Genes: CHO1 [YER026C]

9. phosphatidylserine decarboxylase, yeast-specific, mitochondrial
   H+ + 0.01 phosphatidylserine, yeast-specific → CO2 + 0.01 phosphatidylethanolamine, yeast-specific  (mitochondrion)
   Genes: PSD1 [YNL169C]

10. Ethanolamine kinase, EC 2.7.1.82
   ATP + Ethanolamine → ADP + Ethanolamine phosphate + H+  (cytoplasm)
   Genes: EKI1 [YDR147W]

11. phosphoethanolamine cytidyltransferase, EC 2.7.7.14
   CTP + Ethanolamine phosphate + H+ → CDPethanolamine + Diphosphate  (cytoplasm)
   Genes: ECT1 [YGR007W]

12. Ethanolaminephosphotransferase, yeast-specific
   0.01 1,2-Diacylglycerol, yeast-specific + CDPethanolamine ⇌ CMP + H+ + 0.01 phosphatidylethanolamine, yeast-specific  (cytoplasm)
   Genes: EPT1 [YHR123W]

13. phosphatidylethanolamine N-methyltransferase, yeast-specific
   S-Adenosyl-L-methionine + 0.01 phosphatidylethanolamine, yeast-specific → S-Adenosyl-L-homocysteine + H+ + 0.01 Phosphatidyl-N-methylethanolamine, yeast-specific  (cytoplasm)
   Genes: CHO2 [YGR157W]

14. methylene-fatty-acyl-phospholipid synthase, yeast-specific
   S-Adenosyl-L-methionine + 0.01 Phosphatidyl-N-methylethanolamine, yeast-specific → S-Adenosyl-L-homocysteine + H+ + 0.01 Phosphatidyl-N-dimethylethanolamine  (cytoplasm)
   Genes: OPI3 [YJR073C]

15. Phosphatidyl-N-methylethanolamine N-methyltransferase, yeast-specific
   S-Adenosyl-L-methionine + 0.01 Phosphatidyl-N-dimethylethanolamine → S-Adenosyl-L-homocysteine + H+ + 0.01 Phosphatidylcholine, yeast-specific  (cytoplasm)
   Genes: OPI3 [YJR073C]

16. glycerol 3-phosphate acyltransferase (glycerol 3-phosphate), yeast-specific
   0.02 Decanoyl-CoA (n-C10:0CoA) + 0.06 Dodecanoyl-CoA (n-C12:0CoA) + Glycerol 3-phosphate + 0.17 Hexadecenoyl-CoA (n-C16:1CoA) + 0.09 Octadecynoyl-CoA (n-C18:2CoA) + 0.24 Octadecenoyl-CoA (n-C18:1CoA) + 0.27 Palmitoyl-CoA (n-C16:0CoA) + 0.05 Stearoyl-CoA (n-C18:0CoA) + 0.1 Tetradecanoyl-CoA (n-C14:0CoA) → 0.01 1-Acyl-sn-glycerol 3-phosphate + Coenzyme A  (cytoplasm)
   Genes: GPT2 [YKR067W] or SCT1 [YBL011W]

17. 1-Acyl-glycerol-3-phosphate acyltransferase, yeast-specific
   0.01 1-Acyl-sn-glycerol 3-phosphate + 0.02 Decanoyl-CoA (n-C10:0CoA) + 0.06 Dodecanoyl-CoA (n-C12:0CoA) + 0.17 Hexadecenoyl-CoA (n-C16:1CoA) + 0.09 Octadecynoyl-CoA (n-C18:2CoA) + 0.24 Octadecenoyl-CoA (n-C18:1CoA) + 0.27 Palmitoyl-CoA (n-C16:0CoA) + 0.05 Stearoyl-CoA (n-C18:0CoA) + 0.1 Tetradecanoyl-CoA (n-C14:0CoA) → Coenzyme A + 0.01 Phosphatidate, yeast-specific  (cytoplasm)
   Genes: SLC1 [YDL052C] or unknown gene

18. diacylglycerol pyrophosphate phosphatase, yeast-specific
   H2O + 0.01 Phosphatidate, yeast-specific → 0.01 1,2-Diacylglycerol, yeast-specific + Phosphate  (cytoplasm)
   Genes: LPP1 [YDR503C] or DPP1 [YDR284C]

19. CDP-Diacylglycerol synthetase, yeast-specific
   CTP + H+ + 0.01 Phosphatidate, yeast-specific ⇌ 0.01 CDPdiacylglycerol, yeast-specific + Diphosphate  (cytoplasm)
   Genes: CDS1 [YBR029C]

20. phosphatidylinositol synthase, yeast-specific
   0.01 CDPdiacylglycerol, yeast-specific + myo-Inositol → CMP + H+ + 0.01 phosphatidyl-1D-myo-inositol, yeast-specific  (cytoplasm)
   Genes: PIS1 [YPR113W]

21. 1-phosphatidylinositol 3-kinase, yeast-specific
   ATP + 0.01 phosphatidyl-1D-myo-inositol, yeast-specific → ADP + H+ + 0.01 phosphatidyl-1D-myo-3-inositol, yeast-specific  (cytoplasm)
   Genes: TOR2 [YKL203C] or VPS34 [YLR240W] or TOR1 [YJR066W]

22. phosphatidylinositol-3-phosphate 4-kinase, yeast-specific
   ATP + 0.01 phosphatidyl-1D-myo-3-inositol, yeast-specific → ADP + H+ + 0.01 phosphatidyl-1D-myo-inositol 3,4-bisphosphate, yeast-specific  (cytoplasm)

23. phosphatidylinositol-3-phosphate 5-kinase, yeast-specfic
   ATP + 0.01 phosphatidyl-1D-myo-3-inositol, yeast-specific → ADP + H+ + 0.01 1-Phosphatidyl-D-myo-inositol 3,5-bisphosphate, yeast-specific  (cytoplasm)
   Genes: FAB1 [YFR019W]

24. 1-phosphatidylinositol-3,5-bisphosphate 5-phosphatase, yeast-specific
   H2O + 0.01 1-Phosphatidyl-D-myo-inositol 3,5-bisphosphate, yeast-specific → Phosphate + 0.01 phosphatidyl-1D-myo-3-inositol, yeast-specific  (cytoplasm)
   Genes: INP52 [YNL106C] or INP53 [YOR109W] or SAC1 [YKL212W]

25. phosphatidylinositol 4-kinase, yeast-specific
   ATP + 0.01 phosphatidyl-1D-myo-inositol, yeast-specific → ADP + H+ + 0.01 phosphatidyl-1D-myo-4-inositol, yeast specific  (cytoplasm)
   Genes: PIK1 [YNL267W] or STT4 [YLR305C]

26. phosphatidylinositol-4-phosphate 5-kinase, yeast-specfic
   ATP + 0.01 phosphatidyl-1D-myo-4-inositol, yeast specific → ADP + H+ + 0.01 1-Phosphatidyl-D-myo-inositol 4,5-bisphosphate, yeast-specific  (cytoplasm)
   Genes: MSS4 [YDR208W]

27. 1-phosphatidylinositol-4,5-bisphosphate 5-phosphatase, yeast-specific
   H2O + 0.01 1-Phosphatidyl-D-myo-inositol 4,5-bisphosphate, yeast-specific → Phosphate + 0.01 phosphatidyl-1D-myo-4-inositol, yeast specific  (cytoplasm)
   Genes: INP52 [YNL106C] or INP53 [YOR109W] or INP54 [YOL065C] or INP51 [YIL002C]

28. 1-phosphatidylinositol-4,5-bisphosphate phosphodiesterase, yeast-specific
   H2O + 0.01 1-Phosphatidyl-D-myo-inositol 4,5-bisphosphate, yeast-specific → 0.01 1,2-Diacylglycerol, yeast-specific + H+ + 1D-myo-Inositol 1,4,5-trisphosphate  (cytoplasm)
   Genes: PLC1 [YPL268W]

29. phosphatidylserine synthase, yeast-specific
   0.01 CDPdiacylglycerol, yeast-specific + L-Serine ⇌ CMP + H+ + 0.01 phosphatidylserine, yeast-specific  (cytoplasm)
   Genes: CHO1 [YER026C]

30. phosphatidate kinase, yeast-specific
   ATP + 0.01 Phosphatidate, yeast-specific → ADP + 0.01 diacylglycerol pyrophosphate, yeast-specific  (cytoplasm)

31. lipid phosphate phosphatase, yeast-specific
   0.01 diacylglycerol pyrophosphate, yeast-specific + H2O → H+ + 0.01 Phosphatidate, yeast-specific + Phosphate  (cytoplasm)
   Genes: DPP1 [YDR284C] or LPP1 [YDR503C]

32. glycerol 3-phosphate acyltransferase (glycerone phosphate), yeast-specific
   0.02 Decanoyl-CoA (n-C10:0CoA) + 0.06 Dodecanoyl-CoA (n-C12:0CoA) + Dihydroxyacetone phosphate + 0.17 Hexadecenoyl-CoA (n-C16:1CoA) + 0.09 Octadecynoyl-CoA (n-C18:2CoA) + 0.24 Octadecenoyl-CoA (n-C18:1CoA) + 0.27 Palmitoyl-CoA (n-C16:0CoA) + 0.05 Stearoyl-CoA (n-C18:0CoA) + 0.1 Tetradecanoyl-CoA (n-C14:0CoA) → 0.01 1-Acyl-glycerone 3-phosphate, yeast-specific + Coenzyme A  (cytoplasm)
   Genes: GPT2 [YKR067W] or SCT1 [YBL011W]

33. acyldihydroxyacetonephosphate reductase, yeast-specific
   0.01 1-Acyl-glycerone 3-phosphate, yeast-specific + H+ + Nicotinamide adenine dinucleotide phosphate - reduced → 0.01 1-Acyl-sn-glycerol 3-phosphate + Nicotinamide adenine dinucleotide phosphate  (cytoplasm)
   Genes: AYR1 [YIL124W]

34. Lyso-phosphatidylcholine acyltransferase acyltransferase, yeast-specific
   0.01 1-Acyl-sn-glycerol-3-phosphocholine, yeast-specific + 0.02 Decanoyl-CoA (n-C10:0CoA) + 0.06 Dodecanoyl-CoA (n-C12:0CoA) + 0.17 Hexadecenoyl-CoA (n-C16:1CoA) + 0.09 Octadecynoyl-CoA (n-C18:2CoA) + 0.24 Octadecenoyl-CoA (n-C18:1CoA) + 0.27 Palmitoyl-CoA (n-C16:0CoA) + 0.05 Stearoyl-CoA (n-C18:0CoA) + 0.1 Tetradecanoyl-CoA (n-C14:0CoA) → Coenzyme A + 0.01 Phosphatidylcholine, yeast-specific  (cytoplasm)
   Genes: TAZ1 [YPR140W]

35. inositol-1,4,5-triphosphate 6-kinase, nucleus
   ATP + 1D-myo-Inositol 1,4,5-trisphosphate → ADP + H+ + 1D-myo-Inositol 1,4,5,6-tetrakisphosphate  (nucleus)
   Genes: ARG82 [YDR173C]

36. inositol-1,4,5,6- tetrakisphosphate 3-kinase, nucleus
   ATP + 1D-myo-Inositol 1,4,5,6-tetrakisphosphate → ADP + H+ + 1D-myo-Inositol 1,3,4,5,6-pentakisphosphate  (nucleus)
   Genes: ARG82 [YDR173C]

37. inositol-1,3,4,5,6-pentakisphosphate 2-kinase, nuclear
   ATP + 1D-myo-Inositol 1,3,4,5,6-pentakisphosphate → ADP + H+ + myo-Inositol hexakisphosphate  (nucleus)
   Genes: IPK1 [YDR315C]

38. inositol-1,4,5-trisphosphate 3-kinase, nucleus
   ATP + 1D-myo-Inositol 1,4,5-trisphosphate → ADP + H+ + 1D-myo-Inositol 1,3,4,5-tetrakisphosphate  (nucleus)
   Genes: ARG82 [YDR173C]

39. inositol-1,3,4,5-triphosphate 6-kinase, nucleus
   ATP + 1D-myo-Inositol 1,3,4,5-tetrakisphosphate → ADP + H+ + 1D-myo-Inositol 1,3,4,5,6-pentakisphosphate  (nucleus)
   Genes: ARG82 [YDR173C]

40. myo-Inositol-1-phosphate synthase, EC 5.5.1.4
   D-Glucose 6-phosphate → 1D-myo-Inositol 1-phosphate  (cytoplasm)
   Genes: INO1 [YJL153C]

41. myo-inositol 1-phosphatase, EC 3.1.3.25
   H2O + 1D-myo-Inositol 1-phosphate → myo-Inositol + Phosphate  (cytoplasm)
   Genes: INM1 [YHR046C]

42. phosphatidylinositol 4-kinase, nuclear, yeast-specifc
   ATP + 0.01 phosphatidyl-1D-myo-inositol, yeast-specific → ADP + H+ + 0.01 phosphatidyl-1D-myo-4-inositol, yeast specific  (nucleus)
   Genes: PIK1 [YNL267W]

43. phosphatidylserine decarboxylase, yeast-specific, Golgi
   H+ + 0.01 phosphatidylserine, yeast-specific → CO2 + 0.01 phosphatidylethanolamine, yeast-specific  (Golgi)
   Genes: PSD2 [YGR170W]

44. phosphatidylserine decarboxylase, yeast-specific, vacuolar
   H+ + 0.01 phosphatidylserine, yeast-specific → CO2 + 0.01 phosphatidylethanolamine, yeast-specific  (vacuole)
   Genes: PSD2 [YGR170W]

Subsystem: Phospholipid Biosynthesis